One subsystem of SRR9220700.asm1 (Gibbons-Lab/2021_microbiome_course_data), a genome-scale metabolic model of an organism or community that the file does not name: 3 reactions and 1 gene.
The model file names no subsystems; reactions are grouped by the subsystem or pathway that their identifiers have in BiGG, VMH, KEGG or MetaCyc, so a group may be only a fragment of its pathway.

reaction | equation | compartment | EC | gene rule | PMID
P52O | 2-Oxoglutarate + Pyridoxamine 5'-phosphate => D-Glutamate + Pyridoxal 5'-phosphate | cytosol | - | - | -
Pyridoxine oxidase | O2 + Pyridoxine => Hydrogen peroxide + Pyridoxal | cytosol | 1.1.3.12, 1.4.3.5 | - | -
Pyridoxine:NADP+ 4-oxidoreductase | H+ + NADPH + Pyridoxal => NADP+ + Pyridoxine | cytosol | 1.1.1.65 | k141_46_37 | -

Subsystem: Vitamin B6 metabolism